Pyruvate metabolism - Candidatus Carsonella ruddii PC
KEGG pathway crv00620
Organism: Candidatus Carsonella ruddii PC (Prokaryotes > Bacteria > other Gammaproteobacteria > Carsonella)
Projected from a reference pathway through KEGG orthologs, so not all of it need apply to this organism.
Class: Metabolism > Carbohydrate metabolism

## Reactions
Acetyl-CoA => alpha-Isopropylmalate. alpha-Isopropylmalate + CoA <=> Acetyl-CoA + 3-Methyl-2-oxobutanoic acid + H2O (R01213, EC 2.3.3.13). Catalysed by 2-isopropylmalate synthase: leuA (A357_095).
(S)-Malate <=> Oxaloacetate. (S)-Malate + FAD <=> Oxaloacetate + FADH2 (R01257, EC 1.1.5.4). Catalysed by malate dehydrogenase (quinone): mqo (A357_0130).
